One subsystem of Actinobacillus pleuropneumoniae L20 (Tharos-ux/miscoto_tp), a genome-scale metabolic model of Actinobacillus pleuropneumoniae serovar 5b str. L20: 8 reactions and 9 genes.

- L-alanine <-> D-alanine in the cytosol. alanine racemase (EC 5.1.1.1), encoded by 416269.5.peg.241.
- ATP + 2 D-alanine -> H+ + ADP + phosphate + D-Alanyl-D-alanine in the cytosol. D-alanine--D-alanine ligase (EC 6.3.2.4), encoded by unknown gene.
- N(omega)-(L-Arginino)succinate <-> Fumarate + L-argininium(1+) in the cytosol. argininosuccinate lyase (EC 4.3.2.1), encoded by 416269.5.peg.1116.
- ATP + L-aspartate(1-) + L-citrulline <-> H+ + AMP + Diphosphate + N(omega)-(L-Arginino)succinate in the cytosol. argininosuccinate synthase, reversible (EC 6.3.4.5), encoded by 416269.5.peg.408.
- Ammonium + ATP + L-aspartate(1-) -> H+ + AMP + Diphosphate + L-asparagine in the cytosol. asparagine synthetase (EC 6.3.1.1), encoded by 416269.5.peg.1746.
- H2O + L-asparagine -> Ammonium + L-aspartate(1-) in the cytosol. L-Asparagine amidohydrolase Alanine and aspartate metabolism / Cyanoamino acid metabolism / Nitrogen metabolism EC:3.5.1.1 EC:3.5.1.38, encoded by 416269.5.peg.135 or 416269.5.peg.630.
- L-aspartate(1-) -> Ammonium + Fumarate in the cytosol. L-aspartase (EC 4.3.1.1), encoded by 416269.5.peg.239 or 416269.5.peg.680.
- 2-Oxoglutarate + L-aspartate(1-) <-> L-glutamate(1-) + Oxaloacetate in the cytosol. aspartate transaminase (EC 2.6.1.1), encoded by 416269.5.peg.632.

Subsystem: Alanine and aspartate metabolism